Cardiolipin Biosynthesis CL(18:0/18:4(6Z,9Z,12Z,15Z)/14:0/20:2(11Z,14Z)) (SMP0290178)

Organism: Mus musculus
Category: Metabolite Pathway / Metabolic

Summary:
Cardiolipin (CL) is an important component of the inner mitochondrial membrane where it constitutes about 20% of the total lipid composition. It is essential for the optimal function of numerous enzymes that are involved in mitochondrial energy metabolism (Wikipedia). Cardiolipin biosynthesis occurs mainly in the mitochondria, but there also exists an alternative synthesis route for CDP-diacylglycerol that takes place in the endoplasmic reticulum. This second route may supplement this pathway. All membrane-localized enzymes are coloured dark green in the image. First, dihydroxyacetone phosphate (or glycerone phosphate) from glycolysis is used by the cytosolic enzyme glycerol-3-phosphate dehydrogenase [NAD(+)] to synthesize sn-glycerol 3-phosphate. Second, the mitochondrial outer membrane enzyme glycerol-3-phosphate acyltransferase esterifies an acyl-group to the sn-1 position of sn-glycerol 3-phosphate to form 1-acyl-sn-glycerol 3-phosphate (lysophosphatidic acid or LPA). Third, the enzyme 1-acyl-sn-glycerol-3-phosphate acyltransferase converts LPA into phosphatidic acid (PA or 1,2-diacyl-sn-glycerol 3-phosphate) by esterifying an acyl-group to the sn-2 position of the glycerol backbone. PA is then transferred to the inner mitochondrial membrane to continue cardiolipin synthesis. Fourth, magnesium-dependent phosphatidate cytidylyltransferase catalyzes the conversion of PA into CDP-diacylglycerol. Fifth, CDP-diacylglycerol--glycerol-3-phosphate 3-phosphatidyltransferase synthesizes phosphatidylglycerophosphate (PGP). Sixth, phosphatidylglycerophosphatase and protein-tyrosine phosphatase dephosphorylates PGP to form phosphatidylglycerol (PG). Last, cardiolipin synthase catalyzes the synthesis of cardiolipin by transferring a phosphatidyl group from a second CDP-diacylglycerol to PG. It requires a divalent metal cation cofactor.

Proteins:
Glycerol-3-phosphate dehydrogenase [NAD(+)], cytoplasmic (Gpd1, P13707); Glycerol-3-phosphate dehydrogenase [NAD(+)], cytoplasmic (Gpd1, Q5DTS5); 1-Acyl-sn-glycerol-3-phosphate acyltransferase epsilon (Agpat5, Q9D1E8); 1-acyl-sn-glycerol-3-phosphate acyltransferase epsilon (Agpat5, Q8CGN6); Phosphatidate cytidylyltransferase 2 (Cds2, Q99L43); Phosphatidate cytidylyltransferase 2 (Cds2, Q6NSU1); CDP-diacylglycerol--glycerol-3-phosphate 3-phosphatidyltransferase, mitochondrial (Pgs1, Q8BHF7); CDP-diacylglycerol--glycerol-3-phosphate 3-phosphatidyltransferase, mitochondrial (Pgs1, Q8R4R7); Phosphatidylglycerophosphatase and protein-tyrosine phosphatase 1 (Ptpmt1, Q66GT5); Phosphatidylglycerophosphatase and protein-tyrosine phosphatase 1 (Ptpmt1, Q9D622); Glycerol-3-phosphate acyltransferase; Cardiolipin synthase

Genes in the diagram:
Gpam, Crls1

Metabolites:
Coenzyme A; Cytidine monophosphate; Cytidine triphosphate; Dihydroxyacetone phosphate; Glycerol 3-phosphate; Heptadecanoyl-CoA; Hydrogen Ion; LysoPA(18:0/0:0); NAD; NADH; PA(18:0/18:4(6Z,9Z,12Z,15Z)); PG(16:0/16:0); Phosphate; Pyrophosphate; Stearidonoyl-CoA; Water

Reactions among these elements:
1. Dihydroxyacetone phosphate + NADH => Glycerol 3-phosphate + NAD; catalysed by Glycerol-3-phosphate dehydrogenase [NAD(+)], cytoplasmic (Gpd1)
2. LysoPA(18:0/0:0) + Stearidonoyl-CoA => Coenzyme A + PA(18:0/18:4(6Z,9Z,12Z,15Z)); catalysed by 1-Acyl-sn-glycerol-3-phosphate acyltransferase epsilon

References:
PMID 3027100, PMID 3755721, PMID 3015943, PMID 1721057, PMID 16682971, PMID 16141072